One subsystem of AGORA2 Streptococcus anginosus SK1138, a genome-scale metabolic model of Streptococcus anginosus SK1138, version 2.01: 16 reactions and 18 genes.

reaction | equation | compartment | EC | gene rule | PMID
S-Adenosyl-L-methionine:zymosterol C-methyltransferase | S-Adenosyl-L-methionine + zymosterol <-> S-Adenosyl-L-homocysteine + Fecosterol + H+ | cytosol | - | WP_003042122.1 or HMPREF1126_RS08350 | -
S-Adenosyl-L-methionine: Cycloartenol Methyltransferase | S-Adenosyl-L-methionine + Cycloartenol <-> 24-Methylenecycloartanol + S-Adenosyl-L-homocysteine + H+ | cytosol | - | HMPREF1126_RS08350 or WP_003042122.1 | -
hydroxycinnamoyl-CoA:anthocyanidin 3,5-diglucoside 5-O-glucoside-6-O-hydroxycinnamoyltransferase | Caffeoyl-CoA + Pelargonidin 3,5-di-beta-D-glucoside <-> CoA + H+ + Pelargonidin 3-glucoside 5-caffeoylglucoside | cytosol | - | HMPREF1126_RS02790 | -
hydroxycinnamoyl-CoA:anthocyanidin 3,5-diglucoside 5-O-glucoside-6-O-hydroxycinnamoyltransferase | Caffeoyl-CoA + Delphinidin 3,5-diglucoside <-> CoA + Delphinidin 3-glucoside 5-caffoyl-glucoside + H+ | cytosol | - | HMPREF1126_RS02790 | -
hydroxycinnamoyl-CoA:anthocyanidin 3,5-diglucoside 5-O-glucoside-6-O-hydroxycinnamoyltransferase | 4-coumaroyl-CoA(4-) + Pelargonidin 3,5-di-beta-D-glucoside <-> Pelargonidin 3-O-beta-D-glucoside 5-O-(6-coumaroyl-beta-D-glucoside) + CoA | cytosol | - | HMPREF1126_RS02790 | -
hydroxycinnamoyl-CoA:anthocyanidin 3,5-diglucoside 5-O-glucoside-6-O-hydroxycinnamoyltransferase | 4-coumaroyl-CoA(4-) + Delphinidin 3,5-diglucoside <-> Delphinidin 3-O-beta-D-glucoside 5-O-(6-coumaroyl-beta-D-glucoside) + CoA | cytosol | - | HMPREF1126_RS02790 | -
hydroxycinnamoyl-CoA:anthocyanidin 3,5-diglucoside 5-O-glucoside-6-O-hydroxycinnamoyltransferase | Caffeoyl-CoA + Cyanin <-> Cyanidin 3-glucoside 5-caffeoylglucoside + CoA + H+ | cytosol | - | HMPREF1126_RS02790 | -
hydroxycinnamoyl-CoA:anthocyanidin 3,5-diglucoside 5-O-glucoside-6-O-hydroxycinnamoyltransferase | 4-coumaroyl-CoA(4-) + Cyanin <-> Cyanidin 3-O-beta-D-glucoside 5-O-(6-coumaroyl-beta-D-glucoside) + CoA | cytosol | - | HMPREF1126_RS02790 | -
4-Methylumbelliferyl-acetate acylhydrolase | 4-Methylumbelliferyl acetate + H2O <-> Acetate + H+ + Hymecromone | cytosol | - | WP_003034999.1 | -
(R)-mandelate:NAD+ 2-oxidoreductase | NAD+ + (R)-Mandelate <-> Benzoylformate + H+ + NADH | cytosol | - | WP_003043049.1 or HMPREF1126_RS06860 | -
(R)-(+)-Citronellal:NAD+ Oxidoreductase | H2O + NAD+ + (R)-(+)-Citronellal <-> Citronellate + 2 H+ + NADH | cytosol | - | WP_003043049.1 or HMPREF1126_RS06860 | -
(S)-(-)-Citronellal:NAD+ Oxidoreductase | H2O + NAD+ + (S)-3,7-Dimethyloct-6-enal <-> Citronellate + 2 H+ + NADH | cytosol | - | WP_003043049.1 or HMPREF1126_RS06860 | -
thiomorpholine-3-carboxylate:NADP+ 5,6-oxidoreductase | NADP+ + Thiomorpholine 3-carboxylate <-> 3,4-Dehydrothiomorpholine-3-carboxylate + H+ + NADPH | cytosol | - | WP_003041996.1 or WP_003042107.1 or WP_003042854.1 | -
thiomorpholine-3-carboxylate:NAD+ 5,6-oxidoreductase | NAD+ + Thiomorpholine 3-carboxylate <-> 3,4-Dehydrothiomorpholine-3-carboxylate + H+ + NADH | cytosol | - | WP_003042854.1 or WP_003041996.1 or WP_003042107.1 | -
violaxanthin-neoxanthin isomerase (epoxide-opening) | Violaxanthin <-> Neoxanthin | cytosol | - | WP_003042746.1 or WP_003041541.1 or WP_003039586.1 or HMPREF1126_RS04785 or WP_003039793.1 or WP_003039567.1 or WP_003041420.1 or WP_003039861.1 or WP_003026580.1 | -
violaxanthin-neoxanthin isomerase (epoxide-opening) | 9-cis-Neoxanthin <-> 9-cis-Violaxanthin | cytosol | - | WP_003039793.1 or WP_003039861.1 or WP_003026580.1 or WP_003041420.1 or WP_003039567.1 or WP_003041541.1 or WP_003042746.1 or HMPREF1126_RS04785 or WP_003039586.1 | -

Genes: WP_003042122.1, HMPREF1126_RS08350, HMPREF1126_RS02790, WP_003034999.1, WP_003043049.1, HMPREF1126_RS06860, WP_003041996.1, WP_003042107.1, WP_003042854.1, WP_003042746.1, WP_003041541.1, WP_003039586.1, HMPREF1126_RS04785, WP_003039793.1, WP_003039567.1, WP_003041420.1, WP_003039861.1, WP_003026580.1

Subsystem: Flavonoid, isoflavonoid, and polyphenol metabolism